GCA_025148125.1 (dienerlab/2026_strain_course): BIFIDOSHUNT2
Organism: an organism or community that the file does not name
62 reactions and 12 genes.

- D-Glucose + ATP => H+ + ADP + D-glucose-6-phosphate in the cytosol. ATP:D-glucose 6-phosphotransferase (EC 2.7.1.1, 2.7.1.2), encoded by CP102267_1_665.
- D-glucose-6-phosphate <=> D-fructose-6-phosphate in the cytosol. D-glucose-6-phosphate aldose-ketose-isomerase (EC 5.3.1.9), encoded by CP102267_1_3756.
- Glyceraldehyde3-phosphate + Sedoheptulose7-phosphate <=> D-fructose-6-phosphate + D-Erythrose4-phosphate in the cytosol. sedoheptulose-7-phosphate:D-glyceraldehyde-3-phosphate glyceronetransferase (EC 2.2.1.2), encoded by CP102267_1_314.
- beta-D-Glucose 6-phosphate <=> D-fructose-6-phosphate in the cytosol. beta-D-Glucose 6-phosphate ketol-isomerase (EC 5.3.1.9), encoded by CP102267_1_3756.
- D-glucose-6-phosphate <=> beta-D-Glucose 6-phosphate in the cytosol. alpha-D-Glucose 6-phosphate ketol-isomerase (EC 5.3.1.9), encoded by CP102267_1_3756.
- ATP + Acetate <=> ADP + Acetylphosphate in the cytosol. ATP:acetate phosphotransferase (EC 2.7.2.1), encoded by CP102267_1_1435.
- 2-Phospho-D-glycerate <=> H2O + Phosphoenolpyruvate in the cytosol. 2-phospho-D-glycerate hydro-lyase (phosphoenolpyruvate-forming) (EC 4.2.1.11), encoded by CP102267_1_1180 or CP102267_1_1818.
- H+ + ADP + Phosphoenolpyruvate => Pyruvate + ATP in the cytosol. ATP:pyruvate 2-O-phosphotransferase (EC 2.7.1.40), encoded by CP102267_1_3167.
- NAD + L-Lactate <=> H+ + Pyruvate + NADH in the cytosol. (S)-Lactate:NAD+ oxidoreductase (EC 1.1.1.27), encoded by CP102267_1_1771.
- H+ + Phosphoenolpyruvate + GDP => Pyruvate + GTP in the cytosol. GTP:pyruvate 2-O-phosphotransferase (EC 2.7.1.40), encoded by CP102267_1_3167.
- H+ + Phosphoenolpyruvate + CDP => Pyruvate + CTP in the cytosol. CTP:pyruvate 2-O-phosphotransferase (EC 2.7.1.40), encoded by CP102267_1_3167.
- H+ + UDP + Phosphoenolpyruvate => Pyruvate + UTP in the cytosol. UTP:pyruvate 2-O-phosphotransferase (EC 2.7.1.40), encoded by CP102267_1_3167.
- H+ + Phosphoenolpyruvate + IDP => Pyruvate + ITP in the cytosol. ITP:pyruvate 2-O-phosphotransferase (EC 2.7.1.40), encoded by CP102267_1_3167.
- D-Glucose + ITP => H+ + D-glucose-6-phosphate + IDP in the cytosol. ITP:D-glucose 6-phosphotransferase (EC 2.7.1.1, 2.7.1.2), encoded by CP102267_1_665.
- ITP + D-Fructose => H+ + IDP + D-fructose-6-phosphate in the cytosol. ITP:D-fructose 6-phosphotransferase (EC 2.7.1.1, 2.7.1.2), encoded by CP102267_1_665.
- ITP + D-Mannose => H+ + IDP + D-mannose-6-phosphate in the cytosol. ITP:D-mannose 6-phosphotransferase (EC 2.7.1.1, 2.7.1.2), encoded by CP102267_1_665.
- ITP + GLUM => H+ + IDP + D-Glucosamine phosphate in the cytosol. ITP:D-glucosamine 6-phosphotransferase (EC 2.7.1.1, 2.7.1.2), encoded by CP102267_1_665.
- ITP + D-Hexose => IDP + D-Hexose 6-phosphate in the cytosol. ITP:D-hexose 6-phosphotransferase (EC 2.7.1.1, 2.7.1.2), encoded by CP102267_1_665.
- ITP + Sorbitol => H+ + IDP + Sorbitol 6-phosphate in the cytosol. ITP:D-hexose 6-phosphotransferase (EC 2.7.1.1, 2.7.1.2), encoded by CP102267_1_665.
- ITP + ALPHA-D-GLUCOSE => H+ + IDP + 6-O-phosphonato-alpha-D-glucopyranose in the cytosol. ITP:D-glucose 6-phosphotransferase (EC 2.7.1.1, 2.7.1.2), encoded by CP102267_1_665.
- 6-O-phosphonato-alpha-D-glucopyranose <=> 6-O-phosphonato-beta-D-fructofuranose in the cytosol. alpha-D-Glucose 6-phosphate ketol-isomerase (EC 5.3.1.9), encoded by CP102267_1_3756.
- beta-D-Glucose + ITP => H+ + IDP + beta-D-Glucose 6-phosphate in the cytosol. ITP:D-glucose 6-phosphotransferase (EC 2.7.1.1, 2.7.1.2), encoded by CP102267_1_665.
- ITP + D-Fructose => H+ + IDP + 6-O-phosphonato-beta-D-fructofuranose in the cytosol. ITP:D-fructose 6-phosphotransferase (EC 2.7.1.1, 2.7.1.2), encoded by CP102267_1_665.
- ITP + ALPHA-D-MANNOSE => H+ + IDP + D-mannose-6-phosphate in the cytosol. ITP:D-mannose 6-phosphotransferase (EC 2.7.1.1, 2.7.1.2), encoded by CP102267_1_665.
- ITP + beta-D-Mannose => H+ + IDP + D-mannose-6-phosphate in the cytosol. ITP:D-mannose 6-phosphotransferase (EC 2.7.1.1, 2.7.1.2), encoded by CP102267_1_665.
- ITP + beta-D-Glucosamine => H+ + IDP + D-Glucosamine phosphate in the cytosol. ITP:D-glucosamine 6-phosphotransferase (EC 2.7.1.1, 2.7.1.2), encoded by CP102267_1_665.
- H+ + Phosphoenolpyruvate + dADP => Pyruvate + dATP in the cytosol. dATP:pyruvate 2-O-phosphotransferase (EC 2.7.1.40), encoded by CP102267_1_3167.
- D-Glucose + dATP => H+ + D-glucose-6-phosphate + dADP in the cytosol. dATP:D-glucose 6-phosphotransferase (EC 2.7.1.1, 2.7.1.2), encoded by CP102267_1_665.
- D-Fructose + dATP => H+ + D-fructose-6-phosphate + dADP in the cytosol. dATP:D-fructose 6-phosphotransferase (EC 2.7.1.1, 2.7.1.2), encoded by CP102267_1_665.
- dATP + D-Mannose => H+ + dADP + D-mannose-6-phosphate in the cytosol. dATP:D-mannose 6-phosphotransferase (EC 2.7.1.1, 2.7.1.2), encoded by CP102267_1_665.
- dATP + GLUM => H+ + D-Glucosamine phosphate + dADP in the cytosol. dATP:D-glucosamine 6-phosphotransferase (EC 2.7.1.1, 2.7.1.2), encoded by CP102267_1_665.
- dATP + D-Hexose => dADP + D-Hexose 6-phosphate in the cytosol. dATP:D-hexose 6-phosphotransferase (EC 2.7.1.1, 2.7.1.2), encoded by CP102267_1_665.
- Sorbitol + dATP => H+ + dADP + Sorbitol 6-phosphate in the cytosol. dATP:D-hexose 6-phosphotransferase (EC 2.7.1.1, 2.7.1.2), encoded by CP102267_1_665.
- dATP + ALPHA-D-GLUCOSE => H+ + dADP + 6-O-phosphonato-alpha-D-glucopyranose in the cytosol. dATP:D-glucose 6-phosphotransferase (EC 2.7.1.1, 2.7.1.2), encoded by CP102267_1_665.
- beta-D-Glucose + dATP => H+ + dADP + beta-D-Glucose 6-phosphate in the cytosol. dATP:D-glucose 6-phosphotransferase (EC 2.7.1.1, 2.7.1.2), encoded by CP102267_1_665.
- D-Fructose + dATP => H+ + dADP + 6-O-phosphonato-beta-D-fructofuranose in the cytosol. dATP:D-fructose 6-phosphotransferase (EC 2.7.1.1, 2.7.1.2), encoded by CP102267_1_665.
- dATP + ALPHA-D-MANNOSE => H+ + dADP + D-mannose-6-phosphate in the cytosol. dATP:D-mannose 6-phosphotransferase (EC 2.7.1.1, 2.7.1.2), encoded by CP102267_1_665.
- dATP + beta-D-Mannose => H+ + dADP + D-mannose-6-phosphate in the cytosol. dATP:D-mannose 6-phosphotransferase (EC 2.7.1.1, 2.7.1.2), encoded by CP102267_1_665.
- dATP + beta-D-Glucosamine => H+ + D-Glucosamine phosphate + dADP in the cytosol. dATP:D-glucosamine 6-phosphotransferase (EC 2.7.1.1, 2.7.1.2), encoded by CP102267_1_665.
- H+ + Phosphoenolpyruvate + dGDP => Pyruvate + dGTP in the cytosol. dGTP:pyruvate 2-O-phosphotransferase (EC 2.7.1.40), encoded by CP102267_1_3167.
- H+ + Phosphoenolpyruvate + NDP => Pyruvate + NTP in the cytosol. NTP:pyruvate O2-phosphotransferase (EC 2.7.1.40), encoded by CP102267_1_3167.
- ATP + D-Fructose => H+ + ADP + D-fructose-6-phosphate in the cytosol. ATP:D-fructose 6-phosphotransferase (EC 2.7.1.1, 2.7.1.2), encoded by CP102267_1_665.
- Phosphate + NAD + Glyceraldehyde3-phosphate <=> H+ + NADH + 1,3-Bisphospho-D-glycerate in the cytosol. D-Glyceraldehyde-3-phosphate:NAD+ oxidoreductase(phosphorylating) (EC 1.2.1.12), encoded by CP102267_1_2733.
- ATP + 3-Phosphoglycerate <=> ADP + 1,3-Bisphospho-D-glycerate in the cytosol. ATP:3-phospho-D-glycerate 1-phosphotransferase (EC 2.7.2.3), encoded by CP102267_1_2732.
- H+ + 1,3-Bisphospho-D-glycerate => DPG in the cytosol. 3-phospho-D-glycerate 1,2-phosphomutase (EC 5.4.2.11), no gene assigned.
- H2O + DPG => Phosphate + 2 H+ + 3-Phosphoglycerate in the cytosol. 2,3-bisphospho-D-glycerate 2-phosphohydrolase (EC 5.4.2.11), no gene assigned.
- 2-Phospho-D-glycerate <=> 3-Phosphoglycerate in the cytosol. 2-Phospho-D-glycerate 2,3-phosphomutase (EC 5.4.2.12), encoded by CP102267_1_2724.
- ATP + D-Mannose => H+ + ADP + D-mannose-6-phosphate in the cytosol. ATP:D-mannose 6-phosphotransferase (EC 2.7.1.1, 2.7.1.2), encoded by CP102267_1_665.
- D-Ribulose5-phosphate <=> D-Xylulose5-phosphate in the cytosol. D-Ribulose-5-phosphate 3-epimerase (EC 5.1.3.1), encoded by CP102267_1_3305.
- beta-D-Glucose + ATP => H+ + ADP + beta-D-Glucose 6-phosphate in the cytosol. ATP:beta-D-glucose 6-phosphotransferase (EC 2.7.1.1, 2.7.1.2), encoded by CP102267_1_665.
- ATP + GLUM => H+ + ADP + D-Glucosamine phosphate in the cytosol. ATP:D-glucosamine 6-phosphotransferase (EC 2.7.1.1, 2.7.1.2), encoded by CP102267_1_665.
- ATP + D-Hexose => ADP + D-Hexose 6-phosphate in the cytosol. ATP:D-hexose 6-phosphotransferase (EC 2.7.1.1, 2.7.1.2), encoded by CP102267_1_665.
- ATP + Sorbitol => H+ + ADP + Sorbitol 6-phosphate in the cytosol. ATP:D-hexose 6-phosphotransferase (EC 2.7.1.1, 2.7.1.2), encoded by CP102267_1_665.
- NAD + 3-Mercaptolactate <=> H+ + NADH + Mercaptopyruvate in the cytosol. 3-Mercaptolactate:NAD+ oxidoreductase (EC 1.1.1.27), encoded by CP102267_1_1771.
- 3-Phospho-D-erythronate <=> H2O + Phosphoenol-4-deoxy-3-tetrulosonate in the cytosol. 3-Phospho-D-erythronate hydro-lyase (EC 4.2.1.11), encoded by CP102267_1_1180 or CP102267_1_1818.
- ATP + D-Fructose => H+ + ADP + 6-O-phosphonato-beta-D-fructofuranose in the cytosol. ATP:D-fructose 6-phosphotransferase (EC 2.7.1.1, 2.7.1.2), encoded by CP102267_1_665.
- ATP + ALPHA-D-MANNOSE => H+ + ADP + D-mannose-6-phosphate in the cytosol. ATP:D-mannose 6-phosphotransferase (EC 2.7.1.1, 2.7.1.2), encoded by CP102267_1_665.
- ATP + beta-D-Mannose => H+ + ADP + D-mannose-6-phosphate in the cytosol. ATP:D-mannose 6-phosphotransferase (EC 2.7.1.1, 2.7.1.2), encoded by CP102267_1_665.
- ATP + ALPHA-D-GLUCOSE => H+ + ADP + 6-O-phosphonato-alpha-D-glucopyranose in the cytosol. ATP:alpha-D-glucose 6-phosphotransferase (EC 2.7.1.1, 2.7.1.2), encoded by CP102267_1_665.
- ATP + beta-D-Glucosamine => H+ + ADP + D-Glucosamine phosphate in the cytosol. ATP:D-glucosamine 6-phosphotransferase (EC 2.7.1.1, 2.7.1.2), encoded by CP102267_1_665.
- ATP + FRUCTOSE => H+ + ADP + 6-O-phosphonato-beta-D-fructofuranose in the cytosol. ATP:D-fructose 6-phosphotransferase (EC 2.7.1.1, 2.7.1.2), encoded by CP102267_1_665.
- L-ribulose-5-phosphate <=> L-Xylulose 5-phosphate in the cytosol. Ribulose Phosphate 3 Epimerase (EC 5.1.3.1), encoded by CP102267_1_3305.